Nicotinate and nicotinamide metabolism in Klebsiella oxytoca
Subsystem of 571.376 (emmamglass/ProbioticsAndWomensHealth), a genome-scale metabolic model of Klebsiella oxytoca. It holds 22 reactions and 39 genes.
The model file names no subsystems; reactions are grouped by the subsystem or pathway that their identifiers have in BiGG, VMH, KEGG or MetaCyc, so a group may be only a fragment of its pathway.
The model names genes by KEGG entries, such as kox:KOX_07975. These are probably homologs, not this organism's own genes.

- H2O + NAD → AMP + 2 H+ + Nicotinamide ribonucleotide in the cytosol. NAD diphosphatase (EC 3.6.1.22, 3.6.1.9), encoded by kox:KOX_07975 or mpa:MAP_3299c or kox:KOX_01150.
- Nicotinamide ribonucleotide + ATP ⇌ NAD + PPi in the cytosol. Atp:Nicotinamide-Nucleotide Adenylyltransferase, Nucleus (EC 2.7.7.1, 2.7.7.18), encoded by gdj:Gdia_1083 or kox:KOX_10345 or kom:HR38_12990.
- H2O + Nicotinamide ribonucleotide ⇌ Phosphate + N-Ribosylnicotinamide in the cytosol. Nicotinamide ribonucleotide phosphohydrolase (EC 3.1.3.5), encoded by kox:KOX_10270 or kox:KOX_01045 or csh:Closa_3590 or bih:BIP78_1623 or kox:KOX_04655 or koe:A225_0636 or kox:KOX_13075 or klw:DA718_28800.
- N-Ribosylnicotinamide + Phosphate ⇌ Nicotinamide + H+ + Ribose 1-phosphate in the cytosol. N-Ribosylnicotinamide:orthophosphate ribosyltransferase (EC 2.4.2.1), encoded by klw:DA718_24480 or apv:Apar_0977 or cyo:CD187_14930.
- H2O + Nicotinamide ⇌ NH3 + Niacin in the cytosol. Nicotinamidase (EC 3.5.1.19, 3.5.1.4), encoded by kox:KOX_18050 or ton:TON_1968 or chih:GWR21_00220.
- Nicotinate D-ribonucleoside + Phosphate ⇌ Niacin + H+ + Ribose 1-phosphate in the cytosol. Nicotinate D-ribonucleoside:orthophosphate ribosyltransferase (EC 2.4.2.1), encoded by klw:DA718_24480 or apv:Apar_0977 or cyo:CD187_14930.
- PPi + Nicotinate ribonucleotide ⇌ PRPP + Niacin in the cytosol. Nicotinate Phosphoribosyltransferase (EC 2.4.2.11), encoded by koe:A225_2063 or aaxa:NCTC10138_01451.
- H2O + NADP + Niacin ⇌ 6-Hydroxynicotinate + NADPH + H+ in the cytosol. nicotinate:NADP+ 6-oxidoreductase (hydroxylating) (EC 1.17.1.5), encoded by dor:Desor_1381 or cpat:CLPA_c02880.
- ATP + N-Ribosylnicotinamide ⇌ ADP + H+ + Nicotinamide ribonucleotide in the cytosol. ATP:N-ribosylnicotinamide 5'-phosphotransferase (EC 2.7.1.22), encoded by kox:KOX_10345.
- H2O + Nicotinamide ribonucleotide ⇌ NH3 + Nicotinate ribonucleotide in the cytosol. Nicotinamide-D-ribonucleotide amidohydrolase (EC 3.5.1.42), encoded by saz:Sama_0252 or kak:Kalk_04310 or kox:KOX_00545.
- Nicotinate ribonucleotide + ATP → Deamido-NAD + PPi in the cytosol. Atp:Nicotinamide-Nucleotide Adenylyltransferase, Nucleus (EC 2.7.7.1, 2.7.7.18), encoded by gdj:Gdia_1083 or kox:KOX_10345 or kom:HR38_12990.
- H2O + Deamido-NAD ⇌ AMP + 2 H+ + Nicotinate ribonucleotide in the cytosol. Deamino-NAD+ nucleotidohydrolase (EC 3.6.1.22, 3.6.1.9), encoded by kox:KOX_07975 or mpa:MAP_3299c or kox:KOX_01150.
- H2O + Nicotinate ribonucleotide → Phosphate + Nicotinate D-ribonucleoside in the cytosol. Nicotinate D-ribonucleotide phosphohydrolase (EC 3.1.3.5), encoded by kox:KOX_10270 or kox:KOX_01045 or csh:Closa_3590 or bih:BIP78_1623 or kox:KOX_04655 or koe:A225_0636 or kox:KOX_13075 or klw:DA718_28800.
- ATP + NH3 + Deamido-NAD → NAD + PPi + AMP + 2 H+ in the cytosol. Nad(+) Synthetase (EC 6.3.1.5, 6.3.5.1), encoded by kox:KOX_18185.
- H2O + N-Ribosylnicotinamide → H+ + Nicotinamide + beta-D-Ribofuranose in the cytosol. N-ribosylnicotinamide ribohydrolase (EC 3.2.2.-, 3.2.2.1), encoded by ppe:PEPE_0161 or maru:FIU81_09755.
- ATP + NAD ⇌ NADP + ADP + H+ in the cytosol. Rxnbwi-19.X (EC 2.7.1.23), encoded by klw:DA718_07000.
- NAD + NADPH ⇌ NADH + NADP in the cytosol. Nad(P)(+) Transhydrogenase (B-Specific) (EC 1.6.1.1, 1.6.1.2, 1.6.1.3), encoded by koc:AB185_20030 or kox:KOX_21820 or kox:KOX_07395.
- O2 + L-Aspartate → Iminoaspartate + H2O2 in the cytosol. L-Aspartate Oxidase (EC 1.4.3.16), encoded by kox:KOX_27585.
- NADP + L-Aspartate ⇌ NADPH + H+ + Iminoaspartate in the cytosol. L-aspartate:NADP+ oxidoreductase (deaminating) (EC 1.4.1.21), encoded by koc:AB185_11485.
- NAD + L-Aspartate ⇌ NADH + H+ + Iminoaspartate in the cytosol. L-aspartate:NAD+ oxidoreductase (deaminating) (EC 1.4.1.21), encoded by koc:AB185_11485.
- Glycerone-phosphate + Iminoaspartate → 2 H2O + Phosphate + H+ + Quinolinate in the cytosol. Quinolinate Synthase (EC 2.5.1.72), encoded by saga:M5M_19155 or kox:KOX_14740.
- 2,6-Dihydroxypseudooxynicotine + H2O ⇌ 4-Methylaminobutyrate + 2,6-Dihydroxypyridine + H+ in the cytosol. 2,6-dihydroxypseudooxynicotinehydrolase (EC 3.7.1.-, 3.7.1.19), encoded by rop:ROP_27470.